filtered-Reactions.tbl (DriesClose/Validation-PaRMMoSaHN): capsiconiate biosynthesis
Organism: an organism or community that the file does not name
7 reactions and 2 genes.

1. 4-Hydroxycinnamyl aldehyde:NADP+ oxidoreductase (CoA-hydroxycinnamoylating) (rxn01181_c0), EC 1.2.1.44
   H+ + NADPH + 4-Coumaroyl-CoA ⇌ NADP + CoA + p-Coumaraldehyde  (cytosol)
   Genes: KDHFCO_05200

2. Caffeic aldehyde:NADP+ oxidoreductase (CoA-caffeoylating) (rxn01425_c0), EC 1.2.1.44
   NADP + CoA + Caffeyl aldehyde ⇌ H+ + NADPH + Caffeoyl-CoA  (cytosol)
   Genes: KDHFCO_05200

3. sinapoyl aldehyde:NADP+ oxidoreductase (CoA-sinapoylating) (rxn01589_c0), EC 1.2.1.44
   H+ + NADPH + Sinapoyl-CoA ⇌ NADP + CoA + Sinapaldehyde  (cytosol)
   Genes: KDHFCO_05200
   KEGG R02220; MetaNetX MNXR107385

4. cinnamaldehyde:NADP+ oxidoreductase (CoA-cinnamoylating) (rxn01815_c0), EC 1.2.1.44
   NADP + CoA + Cinnamaldehyde ⇌ H+ + NADPH + Cinnamoyl-CoA  (cytosol)
   Genes: KDHFCO_05200
   KEGG R02506; MetaNetX MNXR107551

5. coniferyl alcohol:NADP+ oxidoreductase (rxn01887_c0), EC 1.1.1.195
   NADP + Coniferol ⇌ H+ + NADPH + Ferulaldehyde  (cytosol)
   Genes: KDHFCO_10325
   KEGG R02593; MetaNetX MNXR107603

6. Coniferyl aldehyde:NADP+ oxidoreductase (CoA-feruloylating) (rxn01570_c0), EC 1.2.1.44
   NADP + CoA + Ferulaldehyde ⇌ H+ + NADPH + Feruloyl-CoA  (cytosol)
   Genes: KDHFCO_05200
   KEGG R02193; MetaNetX MNXR107366

7. cinnamaldehyde:NADP+ oxidoreductase (CoA-cinnamoylating) (rxn04423_c0), EC 1.2.1.44
   NADPH + 5-Hydroxyferuloyl-CoA ⇌ NADP + CoA + 5-Hydroxyconiferaldehyde  (cytosol)
   Genes: KDHFCO_05200
   KEGG R06569; MetaNetX MNXR110356

Genes: KDHFCO_05200, KDHFCO_10325